A KEGG organism pathway
Organism: Shewanella marisflavi (Prokaryotes > Bacteria > other Gammaproteobacteria > Shewanella)
Genes are placed on KEGG's reference pathway by orthology. The organism may not use every step.

Reaction sequence 1:
1. Pyruvate => (S)-2-Acetolactate. (S)-2-Acetolactate + CO2 <=> 2 Pyruvate (R00226, EC 2.2.1.6). Catalysed by acetolactate synthase I/II/III large subunit: CFF01_01410, CFF01_10515; acetolactate synthase I/III small subunit: CFF01_10520; acetolactate synthase II small subunit: CFF01_01415.
2. (S)-2-Acetolactate <=> 3-Hydroxy-3-methyl-2-oxobutanoic acid (R05071, EC 1.1.1.86). Catalysed by ketol-acid reductoisomerase: CFF01_01405.
3. 3-Hydroxy-3-methyl-2-oxobutanoic acid => (R)-2,3-Dihydroxy-3-methylbutanoate. (R)-2,3-Dihydroxy-3-methylbutanoate + NADP+ <=> 3-Hydroxy-3-methyl-2-oxobutanoic acid + NADPH + H+ (R04440, EC 1.1.1.86). Catalysed by ketol-acid reductoisomerase: CFF01_01405.
Alternative to steps 2-3: (S)-2-Acetolactate => (R)-2,3-Dihydroxy-3-methylbutanoate. (R)-2,3-Dihydroxy-3-methylbutanoate + NADP+ <=> (S)-2-Acetolactate + NADPH + H+ (R04439, EC 1.1.1.86). Catalysed by ketol-acid reductoisomerase: CFF01_01405.
4. (R)-2,3-Dihydroxy-3-methylbutanoate => 3-Methyl-2-oxobutanoic acid. (R)-2,3-Dihydroxy-3-methylbutanoate <=> 3-Methyl-2-oxobutanoic acid + H2O (R04441, EC 4.2.1.9). Catalysed by dihydroxy-acid dehydratase: CFF01_01425.
5. 3-Methyl-2-oxobutanoic acid <=> L-Valine. L-Valine + 2-Oxoglutarate <=> 3-Methyl-2-oxobutanoic acid + L-Glutamate (R01214, EC 2.6.1.42). Catalysed by branched-chain amino acid aminotransferase: CFF01_01355, CFF01_01420.
6. New starting compound: 2-Oxobutanoate => (S)-2-Aceto-2-hydroxybutanoate. Pyruvate + 2-Oxobutanoate <=> (S)-2-Aceto-2-hydroxybutanoate + CO2 (R08648, EC 2.2.1.6). Catalysed by acetolactate synthase I/II/III large subunit: CFF01_01410, CFF01_10515; acetolactate synthase I/III small subunit: CFF01_10520; acetolactate synthase II small subunit: CFF01_01415.
7. (S)-2-Aceto-2-hydroxybutanoate <=> (R)-3-Hydroxy-3-methyl-2-oxopentanoate (R05069, EC 1.1.1.86). Catalysed by ketol-acid reductoisomerase: CFF01_01405.
8. (R)-3-Hydroxy-3-methyl-2-oxopentanoate => (R)-2,3-Dihydroxy-3-methylpentanoate. (R)-2,3-Dihydroxy-3-methylpentanoate + NADP+ <=> (R)-3-Hydroxy-3-methyl-2-oxopentanoate + NADPH + H+ (R05068, EC 1.1.1.86). Catalysed by ketol-acid reductoisomerase: CFF01_01405.
9. (R)-2,3-Dihydroxy-3-methylpentanoate => (S)-3-Methyl-2-oxopentanoic acid. (R)-2,3-Dihydroxy-3-methylpentanoate <=> (S)-3-Methyl-2-oxopentanoic acid + H2O (R05070, EC 4.2.1.9). Catalysed by dihydroxy-acid dehydratase: CFF01_01425.
10. (S)-3-Methyl-2-oxopentanoic acid <=> L-Isoleucine. L-Isoleucine + 2-Oxoglutarate <=> (S)-3-Methyl-2-oxopentanoic acid + L-Glutamate (R02199, EC 2.6.1.42). Catalysed by branched-chain amino acid aminotransferase: CFF01_01355, CFF01_01420.

Reaction sequence 2:
1. L-Aspartate => 4-Phospho-L-aspartate. ATP + L-Aspartate <=> ADP + 4-Phospho-L-aspartate (R00480, EC 2.7.2.4). Catalysed by aspartate kinase: CFF01_15605; bifunctional aspartokinase / homoserine dehydrogenase 1: CFF01_14005; bifunctional aspartokinase / homoserine dehydrogenase 2: CFF01_02490.
2. 4-Phospho-L-aspartate => L-Aspartate 4-semialdehyde. L-Aspartate 4-semialdehyde + Orthophosphate + NADP+ <=> 4-Phospho-L-aspartate + NADPH + H+ (R02291, EC 1.2.1.11). Catalysed by aspartate-semialdehyde dehydrogenase: CFF01_07785.
3. L-Aspartate 4-semialdehyde => (2S,4S)-4-Hydroxy-2,3,4,5-tetrahydrodipicolinate. L-Aspartate 4-semialdehyde + Pyruvate <=> (2S,4S)-4-Hydroxy-2,3,4,5-tetrahydrodipicolinate + H2O (R10147, EC 4.3.3.7). Catalysed by 4-hydroxy-tetrahydrodipicolinate synthase: CFF01_10120.
4. (2S,4S)-4-Hydroxy-2,3,4,5-tetrahydrodipicolinate => 2,3,4,5-Tetrahydrodipicolinate. 2,3,4,5-Tetrahydrodipicolinate + NAD+ + H2O <=> (2S,4S)-4-Hydroxy-2,3,4,5-tetrahydrodipicolinate + NADH + H+ (R04198, EC 1.17.1.8). Catalysed by 4-hydroxy-tetrahydrodipicolinate reductase: CFF01_05190. Alternatively: 2,3,4,5-Tetrahydrodipicolinate + NADP+ + H2O <=> (2S,4S)-4-Hydroxy-2,3,4,5-tetrahydrodipicolinate + NADPH + H+ (R04199, EC 1.17.1.8). Catalysed by 4-hydroxy-tetrahydrodipicolinate reductase: CFF01_05190.
5. 2,3,4,5-Tetrahydrodipicolinate => N-Succinyl-2-L-amino-6-oxoheptanedioate. Succinyl-CoA + 2,3,4,5-Tetrahydrodipicolinate + H2O <=> CoA + N-Succinyl-2-L-amino-6-oxoheptanedioate (R04365, EC 2.3.1.117). Catalysed by 2,3,4,5-tetrahydropyridine-2,6-dicarboxylate N-succinyltransferase: dapD (CFF01_06125).
6. N-Succinyl-2-L-amino-6-oxoheptanedioate => N-Succinyl-LL-2,6-diaminoheptanedioate. N-Succinyl-LL-2,6-diaminoheptanedioate + 2-Oxoglutarate <=> N-Succinyl-2-L-amino-6-oxoheptanedioate + L-Glutamate (R04475, EC 2.6.1.17). Catalysed by acetylornithine/N-succinyldiaminopimelate aminotransferase: CFF01_02835.
7. N-Succinyl-LL-2,6-diaminoheptanedioate => LL-2,6-Diaminoheptanedioate. N-Succinyl-LL-2,6-diaminoheptanedioate + H2O <=> Succinate + LL-2,6-Diaminoheptanedioate (R02734, EC 3.5.1.18). Catalysed by succinyl-diaminopimelate desuccinylase: CFF01_05435, CFF01_10050.
8. LL-2,6-Diaminoheptanedioate <=> meso-2,6-Diaminoheptanedioate (R02735, EC 5.1.1.7). Catalysed by diaminopimelate epimerase: CFF01_01585.
9. meso-2,6-Diaminoheptanedioate => L-Lysine. meso-2,6-Diaminoheptanedioate <=> L-Lysine + CO2 (R00451, EC 4.1.1.20). Catalysed by diaminopimelate decarboxylase: lysA (CFF01_01580).

Reaction sequence 3 (genes listed for only part of it):
1. L-Aspartate => 4-Phospho-L-aspartate. Reaction R00480 (CFF01_15605, CFF01_14005, CFF01_02490), as in step 1 of reaction sequence 2.
2. 4-Phospho-L-aspartate => L-Aspartate 4-semialdehyde. Reaction R02291 (CFF01_07785), as in step 2 of reaction sequence 2.
3. L-Aspartate 4-semialdehyde => L-Homoserine. L-Homoserine + NAD+ <=> L-Aspartate 4-semialdehyde + NADH + H+ (R01773, EC 1.1.1.3). Catalysed by bifunctional aspartokinase / homoserine dehydrogenase 1: CFF01_14005; bifunctional aspartokinase / homoserine dehydrogenase 2: CFF01_02490. Alternatively: L-Homoserine + NADP+ <=> L-Aspartate 4-semialdehyde + NADPH + H+ (R01775, EC 1.1.1.3). Catalysed by bifunctional aspartokinase / homoserine dehydrogenase 1: CFF01_14005; bifunctional aspartokinase / homoserine dehydrogenase 2: CFF01_02490.
4. L-Homoserine => O-Succinyl-L-homoserine. Succinyl-CoA + L-Homoserine <=> CoA + O-Succinyl-L-homoserine (R01777, EC 2.3.1.46). Catalysed by homoserine O-succinyltransferase/O-acetyltransferase: CFF01_06555.
5. O-Succinyl-L-homoserine => L-Cystathionine. O-Succinyl-L-homoserine + L-Cysteine <=> L-Cystathionine + Succinate (R03260, EC 2.5.1.48). Catalysed by cystathionine gamma-synthase: metB (CFF01_02485).
6. From the product of step 3: L-Homoserine => O-Phospho-L-homoserine. ATP + L-Homoserine <=> ADP + O-Phospho-L-homoserine (R01771, EC 2.7.1.39). Catalysed by homoserine kinase: CFF01_14000.
7. O-Phospho-L-homoserine => L-Cystathionine. Reaction R13363. No gene is listed for this step.
8. L-Cystathionine => L-Homocysteine. L-Cystathionine + H2O <=> L-Homocysteine + Ammonia + Pyruvate (R01286, EC 4.4.1.13). Catalysed by cysteine-S-conjugate beta-lyase: CFF01_10450.
9. L-Homocysteine => L-Methionine. 5-Methyltetrahydrofolate + L-Homocysteine <=> Tetrahydrofolate + L-Methionine (R00946, EC 2.1.1.13). Catalysed by 5-methyltetrahydrofolate--homocysteine methyltransferase: CFF01_03390. Alternatively: 5-Methyltetrahydropteroyltri-L-glutamate + L-Homocysteine <=> Tetrahydropteroyltri-L-glutamate + L-Methionine (R04405, EC 2.1.1.14). Catalysed by 5-methyltetrahydropteroyltriglutamate--homocysteine methyltransferase: CFF01_04350.

Reaction sequence 4:
1. 5-Phospho-alpha-D-ribose 1-diphosphate => 1-(5-Phospho-D-ribosyl)-ATP. 1-(5-Phospho-D-ribosyl)-ATP + Diphosphate <=> ATP + 5-Phospho-alpha-D-ribose 1-diphosphate (R01071, EC 2.4.2.17). Catalysed by ATP phosphoribosyltransferase: CFF01_08235.
2. 1-(5-Phospho-D-ribosyl)-ATP => Phosphoribosyl-AMP. 1-(5-Phospho-D-ribosyl)-ATP + H2O <=> Phosphoribosyl-AMP + Diphosphate (R04035, EC 3.6.1.31). Catalysed by phosphoribosyl-AMP cyclohydrolase / phosphoribosyl-ATP pyrophosphohydrolase: CFF01_08200.
3. Phosphoribosyl-AMP => 5-(5-Phospho-D-ribosylaminoformimino)-1-(5-phosphoribosyl)-imidazole-4-carboxamide. Phosphoribosyl-AMP + H2O <=> 5-(5-Phospho-D-ribosylaminoformimino)-1-(5-phosphoribosyl)-imidazole-4-carboxamide (R04037, EC 3.5.4.19). Catalysed by phosphoribosyl-AMP cyclohydrolase / phosphoribosyl-ATP pyrophosphohydrolase: CFF01_08200.
4. 5-(5-Phospho-D-ribosylaminoformimino)-1-(5-phosphoribosyl)-imidazole-4-carboxamide <=> N-(5'-Phospho-D-1'-ribulosylformimino)-5-amino-1-(5''-phospho-D-ribosyl)-4-imidazolecarboxamide (R04640, EC 5.3.1.16). Catalysed by phosphoribosylformimino-5-aminoimidazole carboxamide ribotide isomerase: hisA (CFF01_08210).
5. N-(5'-Phospho-D-1'-ribulosylformimino)-5-amino-1-(5''-phospho-D-ribosyl)-4-imidazolecarboxamide => D-erythro-1-(Imidazol-4-yl)glycerol 3-phosphate. N-(5'-Phospho-D-1'-ribulosylformimino)-5-amino-1-(5''-phospho-D-ribosyl)-4-imidazolecarboxamide + L-Glutamine <=> D-erythro-1-(Imidazol-4-yl)glycerol 3-phosphate + 1-(5'-Phosphoribosyl)-5-amino-4-imidazolecarboxamide + L-Glutamate (R04558, EC 4.3.2.10). Catalysed by imidazole glycerol-phosphate synthase subunit HisF: CFF01_08205; imidazole glycerol-phosphate synthase subunit HisH: hisH (CFF01_08215).
6. D-erythro-1-(Imidazol-4-yl)glycerol 3-phosphate => 3-(Imidazol-4-yl)-2-oxopropyl phosphate. D-erythro-1-(Imidazol-4-yl)glycerol 3-phosphate <=> 3-(Imidazol-4-yl)-2-oxopropyl phosphate + H2O (R03457, EC 4.2.1.19). Catalysed by imidazoleglycerol-phosphate dehydratase / histidinol-phosphatase: CFF01_08220.
7. 3-(Imidazol-4-yl)-2-oxopropyl phosphate => L-Histidinol phosphate. L-Histidinol phosphate + 2-Oxoglutarate <=> 3-(Imidazol-4-yl)-2-oxopropyl phosphate + L-Glutamate (R03243, EC 2.6.1.9). Catalysed by histidinol-phosphate aminotransferase: CFF01_08225.
8. L-Histidinol phosphate => L-Histidinol. L-Histidinol phosphate + H2O <=> L-Histidinol + Orthophosphate (R03013, EC 3.1.3.15). Catalysed by imidazoleglycerol-phosphate dehydratase / histidinol-phosphatase: CFF01_08220.
9. L-Histidinol => L-Histidinal. L-Histidinol + NAD+ <=> L-Histidinal + NADH + H+ (R03012, EC 1.1.1.23). Catalysed by histidinol dehydrogenase: hisD (CFF01_08230).
10. L-Histidinal => L-Histidine. L-Histidinal + H2O + NAD+ <=> L-Histidine + NADH + H+ (R01163, EC 1.1.1.23). Catalysed by histidinol dehydrogenase: hisD.

Reaction sequence 5:
1. Phosphoenolpyruvate + D-Erythrose 4-phosphate => 2-Dehydro-3-deoxy-D-arabino-heptonate 7-phosphate. Phosphoenolpyruvate + D-Erythrose 4-phosphate + H2O <=> 2-Dehydro-3-deoxy-D-arabino-heptonate 7-phosphate + Orthophosphate (R01826, EC 2.5.1.54). Catalysed by 3-deoxy-7-phosphoheptulonate synthase: CFF01_11605, CFF01_14065, CFF01_15250.
2. 2-Dehydro-3-deoxy-D-arabino-heptonate 7-phosphate => 3-Dehydroquinate. 2-Dehydro-3-deoxy-D-arabino-heptonate 7-phosphate <=> 3-Dehydroquinate + Orthophosphate (R03083, EC 4.2.3.4). Catalysed by 3-dehydroquinate synthase: CFF01_01080.
3. 3-Dehydroquinate => 3-Dehydroshikimate. 3-Dehydroquinate <=> 3-Dehydroshikimate + H2O (R03084, EC 4.2.1.10). Catalysed by 3-dehydroquinate dehydratase II: aroQ (CFF01_16565).
4. 3-Dehydroshikimate => Shikimate. Shikimate + NADP+ <=> 3-Dehydroshikimate + NADPH + H+ (R02413, EC 1.1.1.25). Catalysed by shikimate dehydrogenase: CFF01_18485.
5. Shikimate => Shikimate 3-phosphate. ATP + Shikimate <=> ADP + Shikimate 3-phosphate (R02412, EC 2.7.1.71). Catalysed by shikimate kinase: CFF01_01075.
6. Shikimate 3-phosphate => 5-O-(1-Carboxyvinyl)-3-phosphoshikimate. Phosphoenolpyruvate + Shikimate 3-phosphate <=> Orthophosphate + 5-O-(1-Carboxyvinyl)-3-phosphoshikimate (R03460, EC 2.5.1.19). Catalysed by 3-phosphoshikimate 1-carboxyvinyltransferase: aroA (CFF01_09575).
7. 5-O-(1-Carboxyvinyl)-3-phosphoshikimate => Chorismate. 5-O-(1-Carboxyvinyl)-3-phosphoshikimate <=> Chorismate + Orthophosphate (R01714, EC 4.2.3.5). Catalysed by chorismate synthase: CFF01_07225.

Reaction sequence 6:
1. Chorismate => Anthranilate. Chorismate + Ammonia <=> Anthranilate + Pyruvate + H2O (R00985, EC 4.1.3.27). Catalysed by anthranilate synthase component I: CFF01_07960; anthranilate synthase component II: CFF01_07955. Alternatively: Chorismate + L-Glutamine <=> Anthranilate + Pyruvate + L-Glutamate (R00986, EC 4.1.3.27). Catalysed by anthranilate synthase component I: CFF01_07960; anthranilate synthase component II: CFF01_07955.
2. Anthranilate => N-(5-Phospho-D-ribosyl)anthranilate. N-(5-Phospho-D-ribosyl)anthranilate + Diphosphate <=> Anthranilate + 5-Phospho-alpha-D-ribose 1-diphosphate (R01073, EC 2.4.2.18). Catalysed by anthranilate phosphoribosyltransferase: trpD (CFF01_07950).
3. N-(5-Phospho-D-ribosyl)anthranilate <=> 1-(2-Carboxyphenylamino)-1-deoxy-D-ribulose 5-phosphate (R03509, EC 5.3.1.24). Catalysed by indole-3-glycerol phosphate synthase / phosphoribosylanthranilate isomerase: CFF01_07945.
4. 1-(2-Carboxyphenylamino)-1-deoxy-D-ribulose 5-phosphate => Indoleglycerol phosphate. 1-(2-Carboxyphenylamino)-1-deoxy-D-ribulose 5-phosphate <=> Indoleglycerol phosphate + CO2 + H2O (R03508, EC 4.1.1.48). Catalysed by indole-3-glycerol phosphate synthase / phosphoribosylanthranilate isomerase: CFF01_07945.
5. Indoleglycerol phosphate => L-Tryptophan. L-Serine + Indoleglycerol phosphate <=> L-Tryptophan + D-Glyceraldehyde 3-phosphate + H2O (R02722, EC 4.2.1.20). Catalysed by tryptophan synthase alpha chain: CFF01_07935; tryptophan synthase beta chain: trpB (CFF01_07940).

Reaction sequence 7:
1. Glycerone phosphate <=> D-Glyceraldehyde 3-phosphate. D-Glyceraldehyde 3-phosphate <=> Glycerone phosphate (R01015, EC 5.3.1.1). Catalysed by triosephosphate isomerase (TIM): CFF01_05235.
2. D-Glyceraldehyde 3-phosphate <=> 3-Phospho-D-glyceroyl phosphate. D-Glyceraldehyde 3-phosphate + Orthophosphate + NAD+ <=> 3-Phospho-D-glyceroyl phosphate + NADH + H+ (R01061, EC 1.2.1.12). Catalysed by glyceraldehyde 3-phosphate dehydrogenase (phosphorylating): gap (CFF01_09325), gap (CFF01_09335).
3. 3-Phospho-D-glyceroyl phosphate <=> 3-Phospho-D-glycerate. ATP + 3-Phospho-D-glycerate <=> ADP + 3-Phospho-D-glyceroyl phosphate (R01512, EC 2.7.2.3). Catalysed by phosphoglycerate kinase: pgk (CFF01_03640).
4. 3-Phospho-D-glycerate <=> 2-Phospho-D-glycerate. 2-Phospho-D-glycerate <=> 3-Phospho-D-glycerate (R01518, EC 5.4.2.12). Catalysed by 2,3-bisphosphoglycerate-independent phosphoglycerate mutase: CFF01_18805.
5. 2-Phospho-D-glycerate <=> Phosphoenolpyruvate. 2-Phospho-D-glycerate <=> Phosphoenolpyruvate + H2O (R00658, EC 4.2.1.11). Catalysed by enolase 1/2/3: CFF01_13370.
6. Phosphoenolpyruvate => Pyruvate. ATP + Pyruvate <=> ADP + Phosphoenolpyruvate (R00200, EC 2.7.1.40). Catalysed by pyruvate kinase: pyk (CFF01_09075).

Reaction sequence 8:
1. L-Glutamate => N-Acetyl-L-glutamate. Acetyl-CoA + L-Glutamate <=> CoA + N-Acetyl-L-glutamate (R00259, EC 2.3.1.1). Catalysed by amino-acid N-acetyltransferase: CFF01_17120.
2. N-Acetyl-L-glutamate => N-Acetyl-L-glutamate 5-phosphate. ATP + N-Acetyl-L-glutamate <=> ADP + N-Acetyl-L-glutamate 5-phosphate (R02649, EC 2.7.2.8). Catalysed by acetylglutamate kinase: argB (CFF01_01025).
3. N-Acetyl-L-glutamate 5-phosphate => N-Acetyl-L-glutamate 5-semialdehyde. N-Acetyl-L-glutamate 5-semialdehyde + Orthophosphate + NADP+ <=> N-Acetyl-L-glutamate 5-phosphate + NADPH + H+ (R03443, EC 1.2.1.38). Catalysed by N-acetyl-gamma-glutamyl-phosphate reductase: CFF01_01020.
4. N-Acetyl-L-glutamate 5-semialdehyde => N-Acetylornithine. N-Acetylornithine + 2-Oxoglutarate <=> N-Acetyl-L-glutamate 5-semialdehyde + L-Glutamate (R02283, EC 2.6.1.11). Catalysed by acetylornithine/N-succinyldiaminopimelate aminotransferase: CFF01_02835.
5. N-Acetylornithine => L-Ornithine. N-Acetylornithine + H2O <=> Acetate + L-Ornithine (R00669, EC 3.5.1.16). Catalysed by acetylornithine deacetylase: CFF01_01015.

Reaction sequence 9:
1. D-Fructose 6-phosphate + D-Glyceraldehyde 3-phosphate <=> D-Erythrose 4-phosphate + D-Xylulose 5-phosphate (R01067, EC 2.2.1.1). Catalysed by transketolase: tkt (CFF01_03630).
2. D-Erythrose 4-phosphate + D-Fructose 6-phosphate <=> Sedoheptulose 7-phosphate + D-Glyceraldehyde 3-phosphate. Sedoheptulose 7-phosphate + D-Glyceraldehyde 3-phosphate <=> D-Erythrose 4-phosphate + D-Fructose 6-phosphate (R08575, EC 2.2.1.2). Catalysed by transaldolase: tal (CFF01_13955).
3. Sedoheptulose 7-phosphate + D-Glyceraldehyde 3-phosphate <=> D-Ribose 5-phosphate + D-Xylulose 5-phosphate (R01641, EC 2.2.1.1). Catalysed by transketolase: tkt.
4. D-Xylulose 5-phosphate <=> D-Ribulose 5-phosphate. D-Ribulose 5-phosphate <=> D-Xylulose 5-phosphate (R01529, EC 5.1.3.1). Catalysed by ribulose-phosphate 3-epimerase: CFF01_01105.
5. D-Ribulose 5-phosphate <=> D-Ribose 5-phosphate. D-Ribose 5-phosphate <=> D-Ribulose 5-phosphate (R01056, EC 5.3.1.6). Catalysed by ribose 5-phosphate isomerase A: CFF01_15375.

Reaction sequence 10:
1. Oxaloacetate + Acetyl-CoA => Citrate. Citrate + CoA <=> Acetyl-CoA + H2O + Oxaloacetate (R00351, EC 2.3.3.1, 2.3.3.5). Catalysed by citrate synthase: CFF01_11095; 2-methylcitrate synthase: CFF01_10270.
2. Citrate => Isocitrate. Citrate <=> cis-Aconitate + H2O (R01325, EC 4.2.1.3). Catalysed by aconitate hydratase 2 / 2-methylisocitrate dehydratase: acnB (CFF01_16795). Then: Isocitrate <=> cis-Aconitate + H2O (R01900, EC 4.2.1.3). Catalysed by aconitate hydratase 2 / 2-methylisocitrate dehydratase: acnB. Alternatively: Citrate <=> Isocitrate (R01324, EC 4.2.1.3). Catalysed by aconitate hydratase 2 / 2-methylisocitrate dehydratase: acnB.
3. Isocitrate => 2-Oxoglutarate. Isocitrate + NADP+ <=> Oxalosuccinate + NADPH + H+ (R01899, EC 1.1.1.42). Catalysed by isocitrate dehydrogenase: CFF01_11530. Then: Oxalosuccinate <=> 2-Oxoglutarate + CO2 (R00268, EC 1.1.1.42). Catalysed by isocitrate dehydrogenase: CFF01_11530. Alternatively: Isocitrate + NADP+ <=> 2-Oxoglutarate + CO2 + NADPH + H+ (R00267, EC 1.1.1.42). Catalysed by isocitrate dehydrogenase: CFF01_11530. Alternatively: Isocitrate + NAD+ <=> 2-Oxoglutarate + CO2 + NADH + H+ (R00709, EC 1.1.1.41). Catalysed by isocitrate dehydrogenase (NAD+): CFF01_05595.

Reaction sequence 11:
1. 3-Phospho-D-glycerate <=> 3-Phosphonooxypyruvate. 3-Phospho-D-glycerate + NAD+ <=> 3-Phosphonooxypyruvate + NADH + H+ (R01513, EC 1.1.1.95). Catalysed by D-3-phosphoglycerate dehydrogenase / 2-oxoglutarate reductase: CFF01_14815.
2. 3-Phosphonooxypyruvate <=> O-Phospho-L-serine. O-Phospho-L-serine + 2-Oxoglutarate <=> 3-Phosphonooxypyruvate + L-Glutamate (R04173, EC 2.6.1.52). Catalysed by phosphoserine aminotransferase: CFF01_09585.
3. O-Phospho-L-serine => L-Serine. O-Phospho-L-serine + H2O <=> L-Serine + Orthophosphate (R00582, EC 3.1.3.3). Catalysed by phosphoserine phosphatase: serB (CFF01_05350).

Reaction sequence 12:
1. Chorismate <=> Prephenate (R01715, EC 5.4.99.5). Catalysed by chorismate mutase / prephenate dehydratase: CFF01_14040; chorismate mutase / prephenate dehydrogenase: tyrA (CFF01_14060).
2. Prephenate => Phenylpyruvate. Prephenate <=> Phenylpyruvate + H2O + CO2 (R01373, EC 4.2.1.51). Catalysed by chorismate mutase / prephenate dehydratase: CFF01_14040.
3. Phenylpyruvate => L-Phenylalanine. L-Phenylalanine + 2-Oxoglutarate <=> Phenylpyruvate + L-Glutamate (R00694, EC 2.6.1.1, 2.6.1.57, 2.6.1.9). Catalysed by aspartate aminotransferase: CFF01_09580; histidinol-phosphate aminotransferase: CFF01_08225; aromatic-amino-acid transaminase: CFF01_09355.

Reaction sequence 13:
1. Chorismate => Prephenate. Reaction R01715 (CFF01_14040, tyrA), as in step 1 of reaction sequence 12.
2. Prephenate => 3-(4-Hydroxyphenyl)pyruvate. Prephenate + NAD+ <=> 3-(4-Hydroxyphenyl)pyruvate + CO2 + NADH + H+ (R01728, EC 1.3.1.12). Catalysed by chorismate mutase / prephenate dehydrogenase: tyrA.
3. 3-(4-Hydroxyphenyl)pyruvate => L-Tyrosine. L-Tyrosine + 2-Oxoglutarate <=> 3-(4-Hydroxyphenyl)pyruvate + L-Glutamate (R00734, EC 2.6.1.1, 2.6.1.57, 2.6.1.9). Catalysed by aspartate aminotransferase: CFF01_09580; histidinol-phosphate aminotransferase: CFF01_08225; aromatic-amino-acid transaminase: CFF01_09355.

Reaction sequence 14:
1. L-Glutamate => L-Glutamyl 5-phosphate. ATP + L-Glutamate <=> ADP + L-Glutamyl 5-phosphate (R00239, EC 2.7.2.11). Catalysed by glutamate 5-kinase: proB (CFF01_04205), CFF01_05145.
2. L-Glutamyl 5-phosphate => L-Glutamate 5-semialdehyde. L-Glutamate 5-semialdehyde + Orthophosphate + NADP+ <=> L-Glutamyl 5-phosphate + NADPH + H+ (R03313, EC 1.2.1.41). Catalysed by glutamate-5-semialdehyde dehydrogenase: CFF01_04200, CFF01_05150.
3. L-Glutamate 5-semialdehyde => (S)-1-Pyrroline-5-carboxylate. L-Glutamate 5-semialdehyde <=> (S)-1-Pyrroline-5-carboxylate + H2O (R03314). Non-enzymatic.
4. (S)-1-Pyrroline-5-carboxylate => L-Proline. L-Proline + NADP+ <=> (S)-1-Pyrroline-5-carboxylate + NADPH + H+ (R01251, EC 1.5.1.2). Catalysed by pyrroline-5-carboxylate reductase: CFF01_04195, CFF01_13705.

Reaction sequence 15:
1. Carbamoyl phosphate + L-Ornithine => L-Citrulline. Carbamoyl phosphate + L-Ornithine <=> Orthophosphate + L-Citrulline (R01398, EC 2.1.3.3). Catalysed by ornithine carbamoyltransferase: CFF01_01030.
2. L-Citrulline + L-Aspartate => N-(L-Arginino)succinate. ATP + L-Citrulline + L-Aspartate <=> AMP + Diphosphate + N-(L-Arginino)succinate (R01954, EC 6.3.4.5). Catalysed by argininosuccinate synthase: CFF01_01035.
3. N-(L-Arginino)succinate => L-Arginine + Fumarate. N-(L-Arginino)succinate <=> Fumarate + L-Arginine (R01086, EC 4.3.2.1). Catalysed by argininosuccinate lyase: argH (CFF01_01040).

Reaction sequence 16:
1. L-Serine => O-Acetyl-L-serine. L-Serine + Acetyl-CoA <=> O-Acetyl-L-serine + CoA (R00586, EC 2.3.1.30). Catalysed by serine O-acetyltransferase: cysE (CFF01_07730).
2. O-Acetyl-L-serine + Hydrogen sulfide => L-Cysteine. O-Acetyl-L-serine + Hydrogen sulfide <=> L-Cysteine + Acetate (R00897, EC 2.5.1.47). Catalysed by cysteine synthase: cysK (CFF01_07395), CFF01_09010.

Reaction sequence 17 (genes listed for only part of it):
1. Pyruvate => (R)-2-Methylmalate. Reaction R07399. No gene is listed for this step.
2. (R)-2-Methylmalate => 2-Methylmaleate. (R)-2-Methylmalate <=> 2-Methylmaleate + H2O (R03896, EC 4.2.1.35). Catalysed by 3-isopropylmalate/(R)-2-methylmalate dehydratase large subunit: leuC (CFF01_17080); 3-isopropylmalate/(R)-2-methylmalate dehydratase small subunit: leuD (CFF01_17075).
3. 2-Methylmaleate => D-erythro-3-Methylmalate. 2-Methylmaleate + H2O <=> D-erythro-3-Methylmalate (R03898, EC 4.2.1.35). Catalysed by 3-isopropylmalate/(R)-2-methylmalate dehydratase large subunit: leuC; 3-isopropylmalate/(R)-2-methylmalate dehydratase small subunit: leuD.
4. D-erythro-3-Methylmalate => 2-Oxobutanoate. 2-Oxobutanoate + CO2 + NADH + H+ <=> D-erythro-3-Methylmalate + NAD+ (R00994, EC 1.1.1.85). Catalysed by 3-isopropylmalate dehydrogenase: leuB (CFF01_17085).

Reaction sequence 18 (genes listed for only part of it):
1. L-Methionine => S-Adenosyl-L-methionine. Orthophosphate + Diphosphate + S-Adenosyl-L-methionine <=> ATP + L-Methionine + H2O (R00177, EC 2.5.1.6). Catalysed by S-adenosylmethionine synthetase: CFF01_03625, CFF01_16470.
2. S-Adenosyl-L-methionine => S-Adenosyl-L-homocysteine. Reaction R10404. No gene is listed for this step.
3. S-Adenosyl-L-homocysteine => S-Ribosyl-L-homocysteine. S-Adenosyl-L-homocysteine + H2O <=> S-Ribosyl-L-homocysteine + Adenine (R00194, EC 3.2.2.9). Catalysed by adenosylhomocysteine nucleosidase: mtnN (CFF01_14280).
4. S-Ribosyl-L-homocysteine => L-Homocysteine. S-Ribosyl-L-homocysteine <=> (S)-4,5-Dihydroxypentane-2,3-dione + L-Homocysteine (R01291, EC 4.4.1.21). Catalysed by S-ribosylhomocysteine lyase: CFF01_05045.
5. L-Homocysteine => L-Cystathionine. Reaction R10305. No gene is listed for this step.
6. L-Cystathionine => L-Cysteine. Reaction R01001. No gene is listed for this step.

Further reactions:
N-Acetyl-L-citrulline => L-Citrulline. N-Acetyl-L-citrulline + H2O <=> Acetate + L-Citrulline (R09107, EC 3.5.1.16). Catalysed by acetylornithine deacetylase: CFF01_01015.
L-Threonine => 2-Oxobutanoate. L-Threonine <=> 2-Oxobutanoate + Ammonia (R00996, EC 4.3.1.19). Catalysed by threonine dehydratase: ilvA (CFF01_01430).
O-Phospho-L-homoserine => L-Threonine. O-Phospho-L-homoserine + H2O <=> L-Threonine + Orthophosphate (R01466, EC 4.2.3.1). Catalysed by threonine synthase: CFF01_13995.
D-Fructose 1,6-bisphosphate <=> D-Glyceraldehyde 3-phosphate. D-Fructose 1,6-bisphosphate <=> Glycerone phosphate + D-Glyceraldehyde 3-phosphate (R01068, EC 4.1.2.13). Catalysed by fructose-bisphosphate aldolase, class II: CFF01_03650.
Prephenate => L-Arogenate. Oxaloacetate + L-Arogenate <=> L-Aspartate + Prephenate (R01731, EC 2.6.1.57). Catalysed by aromatic-amino-acid transaminase: CFF01_09355.
L-Arogenate => L-Phenylalanine. L-Arogenate <=> L-Phenylalanine + H2O + CO2 (R00691, EC 4.2.1.51). Catalysed by chorismate mutase / prephenate dehydratase: CFF01_14040.
D-Ribose 5-phosphate => 5-Phospho-alpha-D-ribose 1-diphosphate. ATP + D-Ribose 5-phosphate <=> AMP + 5-Phospho-alpha-D-ribose 1-diphosphate (R01049, EC 2.7.6.1). Catalysed by ribose-phosphate pyrophosphokinase: CFF01_04880.
3-Methyl-2-oxobutanoic acid => alpha-Isopropylmalate. alpha-Isopropylmalate + CoA <=> Acetyl-CoA + 3-Methyl-2-oxobutanoic acid + H2O (R01213, EC 2.3.3.13). Catalysed by 2-isopropylmalate synthase: CFF01_17090.
alpha-Isopropylmalate => (2R,3S)-3-Isopropylmalate. (2R,3S)-3-Isopropylmalate <=> alpha-Isopropylmalate (R10170, EC 4.2.1.33). Catalysed by 3-isopropylmalate/(R)-2-methylmalate dehydratase large subunit: leuC; 3-isopropylmalate/(R)-2-methylmalate dehydratase small subunit: leuD.
(2R,3S)-3-Isopropylmalate => 4-Methyl-2-oxopentanoate. (2R,3S)-3-Isopropylmalate + NAD+ <=> 4-Methyl-2-oxopentanoate + CO2 + NADH + H+ (R10052, EC 1.1.1.85). Catalysed by 3-isopropylmalate dehydrogenase: leuB.
L-Aspartate <=> Oxaloacetate. L-Aspartate + 2-Oxoglutarate <=> Oxaloacetate + L-Glutamate (R00355, EC 2.6.1.1). Catalysed by aspartate aminotransferase: CFF01_09580.
L-Aspartate => L-Asparagine. ATP + L-Aspartate + L-Glutamine + H2O <=> AMP + Diphosphate + L-Asparagine + L-Glutamate (R00578, EC 6.3.5.4). Catalysed by asparagine synthase (glutamine-hydrolysing): asnB (CFF01_11800).
L-Glutamate => L-Glutamine. ATP + L-Glutamate + Ammonia <=> ADP + Orthophosphate + L-Glutamine (R00253, EC 6.3.1.2). Catalysed by glutamine synthetase: CFF01_14525, glnA (CFF01_17570).
L-Glutamine => L-Glutamate. 2 L-Glutamate + NADP+ <=> L-Glutamine + 2-Oxoglutarate + NADPH + H+ (R00114, EC 1.4.1.13). Catalysed by glutamate synthase (NADPH) large chain: CFF01_14255; glutamate synthase (NADPH) small chain: CFF01_14260.
L-Threonine <=> Glycine. L-Threonine <=> Glycine + Acetaldehyde (R00751, EC 4.1.2.48). Catalysed by threonine aldolase: CFF01_13615.
Glycine <=> L-Serine. 5,10-Methylenetetrahydrofolate + Glycine + H2O <=> Tetrahydrofolate + L-Serine (R00945, EC 2.1.2.1). Catalysed by glycine hydroxymethyltransferase: glyA (CFF01_13470).
L-Serine => Pyruvate. L-Serine <=> Pyruvate + Ammonia (R00220, EC 4.3.1.17, 4.3.1.19). Catalysed by L-serine dehydratase: CFF01_03550, CFF01_11220; threonine dehydratase: ilvA.
2-Oxoglutarate <=> L-Glutamate. L-Alanine + 2-Oxoglutarate <=> Pyruvate + L-Glutamate (R00258, EC 2.6.1.2). Catalysed by alanine-synthesizing transaminase: CFF01_09780.
(S)-1-Pyrroline-5-carboxylate => L-Proline. L-Proline + NAD+ <=> (S)-1-Pyrroline-5-carboxylate + NADH + H+ (R01248, EC 1.5.1.2). Catalysed by pyrroline-5-carboxylate reductase: CFF01_04195, CFF01_13705.
O-Phospho-L-serine => L-Cysteine. O-Phospho-L-serine + Hydrogen sulfide <=> L-Cysteine + Orthophosphate (R07274, EC 2.5.1.47). Catalysed by cysteine synthase: cysK, CFF01_09010.
L-Phenylalanine => L-Tyrosine. Tetrahydrobiopterin + L-Phenylalanine + Oxygen <=> Dihydrobiopterin + L-Tyrosine + H2O (R01795, EC 1.14.16.1). Catalysed by phenylalanine-4-hydroxylase: CFF01_12275.
L-Histidinol => L-Histidine. L-Histidinol + 2 NAD+ + H2O <=> L-Histidine + 2 NADH + 2 H+ (R01158, EC 1.1.1.23). Catalysed by histidinol dehydrogenase: hisD.
L-Leucine <=> 4-Methyl-2-oxopentanoate. L-Leucine + 2-Oxoglutarate <=> 4-Methyl-2-oxopentanoate + L-Glutamate (R01090, EC 2.6.1.42). Catalysed by branched-chain amino acid aminotransferase: CFF01_01355, CFF01_01420.

The pathway described above: Biosynthesis of amino acids - Shewanella marisflavi
KEGG pathway smav01230
Class: Pathway map

This map presents a modular architecture of the biosynthesis pathways of twenty amino acids, which may be viewed as consisting of the core part and its extensions. The core part is the KEGG module for conversion of three-carbon compounds from glyceraldehyde-3P to pyruvate, together with the pathways around serine and glycine. This KEGG module is the most conserved one in the KEGG MODULE database and is found in almost all the completely sequenced genomes. The extensions are the pathways containing the reaction modules RM001, RM033, RM032, and RM002 for biosynthesis of branched-chain amino acids (left) and basic amino acids (bottom), and the pathways for biosynthesis of histidine and aromatic amino acids (top right). It is interesting to note that the so-called essential amino acids that cannot be synthesized in human and other organisms generally appear in these extensions. Furthermore, the bottom extension of basic amino acids appears to be most divergent containing multiple pathways for lysine biosynthesis and multiple gene sets for arginine biosynthesis.

Modules complete in this genome:
Valine/isoleucine biosynthesis, pyruvate => valine / 2-oxobutanoate => isoleucine (M00019)
Serine biosynthesis, glycerate-3P => serine (M00020)
Cysteine biosynthesis, serine => cysteine (M00021)
Shikimate pathway, phosphoenolpyruvate + erythrose-4P => chorismate (M00022)
Tryptophan biosynthesis, chorismate => tryptophan (M00023)
Phenylalanine biosynthesis, chorismate => phenylpyruvate => phenylalanine (M00024)
Tyrosine biosynthesis, chorismate => HPP => tyrosine (M00025)
Histidine biosynthesis, PRPP => histidine (M00026)
Ornithine biosynthesis, glutamate => ornithine (M00028)
Citrate cycle, first carbon oxidation, oxaloacetate => 2-oxoglutarate (M00010)
Glycolysis, core module involving three-carbon compounds (M00002)
PRPP biosynthesis, ribose-5P => PRPP (M00005)
Pentose phosphate pathway, non-oxidative phase, fructose-6P => ribose-5P (M00007)
Proline biosynthesis, glutamate => proline (M00015)
Lysine biosynthesis, succinyl-DAP pathway, aspartate => lysine (M00016)
Methionine biosynthesis, aspartate => homoserine => methionine (M00017)
Threonine biosynthesis, aspartate => homoserine => threonine (M00018)
Isoleucine biosynthesis, threonine => 2-oxobutanoate => isoleucine (M00570)
Leucine biosynthesis, 2-oxoisovalerate => 2-oxoisocaproate (M00432)
Arginine biosynthesis, ornithine => arginine (M00844)
